Lactobacillus acetotolerans strain UBA4829 (Tjmoutinho/Lactobacillus): Anthocyanin biosynthesis
Organism: Lactobacillus acetotolerans
6 reactions and 1 gene.
The model file names no subsystems; reactions are grouped by the subsystem or pathway that their identifiers have in BiGG, VMH, KEGG or MetaCyc, so a group may be only a fragment of its pathway.

reaction | equation | compartment | EC | gene rule | PMID
hydroxycinnamoyl-CoA:anthocyanidin 3,5-diglucoside 5-O-glucoside-6'''-O-hydroxycinnamoyltransferase | 4-Coumaroyl-CoA + Pelargonin ⇌ CoA + Pelargonidin 3-O-beta-D-glucoside 5-O-(6-coumaroyl-beta-D-glucoside) | cytosol | 2.3.1.153 | 1600_._19_._peg_._1063 | -
hydroxycinnamoyl-CoA:anthocyanidin 3,5-diglucoside 5-O-glucoside-6'''-O-hydroxycinnamoyltransferase | Caffeoyl-CoA + Cyanin ⇌ CoA + Cyanidin 3-glucoside 5-caffeoylglucoside | cytosol | 2.3.1.153 | 1600_._19_._peg_._1063 | -
hydroxycinnamoyl-CoA:anthocyanidin 3,5-diglucoside 5-O-glucoside-6'''-O-hydroxycinnamoyltransferase | Caffeoyl-CoA + Delphin ⇌ CoA + Delphinidin 3-glucoside 5-caffoyl-glucoside | cytosol | 2.3.1.153 | 1600_._19_._peg_._1063 | -
hydroxycinnamoyl-CoA:anthocyanidin 3,5-diglucoside 5-O-glucoside-6'''-O-hydroxycinnamoyltransferase | 4-Coumaroyl-CoA + Delphin ⇌ CoA + Delphinidin 3-O-beta-D-glucoside 5-O-(6-coumaroyl-beta-D-glucoside) | cytosol | 2.3.1.153 | 1600_._19_._peg_._1063 | -
hydroxycinnamoyl-CoA:anthocyanidin 3,5-diglucoside 5-O-glucoside-6'''-O-hydroxycinnamoyltransferase | Caffeoyl-CoA + Pelargonin ⇌ CoA + Pelargonidin 3-glucoside 5-caffeoylglucoside | cytosol | 2.3.1.153 | 1600_._19_._peg_._1063 | -
hydroxycinnamoyl-CoA:anthocyanidin 3,5-diglucoside 5-O-glucoside-6'''-O-hydroxycinnamoyltransferase | 4-Coumaroyl-CoA + Cyanin ⇌ CoA + Cyanidin 3-O-beta-D-glucoside 5-O-(6-coumaroyl-beta-D-glucoside) | cytosol | 2.3.1.153 | 1600_._19_._peg_._1063 | -